Path2Models BMID000000140442: Streptomycin biosynthesis
Organism: Bifidobacterium bifidum (strain S17)
20 reactions and 15 genes.
The model assigns no subsystems; reactions are grouped by the KEGG pathway of their KEGG reaction, so a group may be only a fragment of its pathway. Arrows are two-way because the pipeline did not curate directions.

1. ATP:D-glucose 6-phosphotransferase (MNXR2720_i), EC 2.7.1.1, 2.7.1.2
   H(+) + beta-D-glucose 6-phosphate(2-) + ADP <=> ATP + D-glucopyranose  (intracellular)
   Genes: BBIF_0396 or BBIF_1369

2. dTDP-6-deoxy-L-talose:NADP+ 4-oxidoreductase (MNXR19172_i), EC 1.1.1.133, 1.1.1.134
   H(+) + dTDP-4-dehydro-6-deoxy-L-mannose(2-) + NADPH <=> NADP(+) + dTDP-6-deoxy-beta-L-mannose  (intracellular)
   Genes: BBIF_0053 or MetaCyc_GH1R_56_MONOMER

3. R05516 (MNXR16166_i)
   dTDP-6-deoxy-beta-L-mannose <=> dTDP-L-dihydrostreptose(2-)  (intracellular)

4. dTDP-L-dihydrostreptose:streptidine-6-phosphate dihydrostreptosyltransferase (MNXR57014_i), EC 2.4.2.27
   H(+) + dTDP + O-(1->4)-alpha-L-dihydrostreptosylstreptidine 6-phosphate zwitterion <=> streptidine 6-phosphate + dTDP-L-dihydrostreptose(2-)  (intracellular)

5. R05547 (MNXR16189_i)
   1D-3-amino-1-guanidino-1,3-dideoxy-scyllo-inositol 6-phosphate + L-argininium(1+) <=> L-ornithinium(1+) + streptidine 6-phosphate  (intracellular)

6. L-Arginine:1-amino-1-deoxy-scyllo-inositol-4-phosphate amindinotransferase (MNXR7733_i), EC 2.1.4.2
   L-ornithinium(1+) + 1-guanidino-1-deoxy-scyllo-inositol 4-phosphate(1-) <=> 1-ammonio-1-deoxy-scyllo-inositol 4-phosphate(1-) + L-argininium(1+)  (intracellular)

7. ATP:1-amino-1-deoxy-scyllo-inositol 4-phosphotransferase (MNXR8045_i), EC 2.7.1.65
   H(+) + 1-ammonio-1-deoxy-scyllo-inositol 4-phosphate(1-) + ADP <=> 1-ammonio-1-deoxy-scyllo-inositol + ATP  (intracellular)

8. dTDP-4-dehydro-6-deoxy-D-glucose 3,5-epimerase (MNXR20325_i), EC 5.1.3.13
   dTDP-4-dehydro-6-deoxy-L-mannose(2-) <=> dTDP-4-dehydro-6-deoxy-alpha-D-glucose  (intracellular)
   Genes: BBIF_0053

9. dTDPglucose 4,6-hydro-lyase (MNXR5009_i), EC 4.2.1.46
   H2O + dTDP-4-dehydro-6-deoxy-alpha-D-glucose <=> dTDP-alpha-D-glucose  (intracellular)
   Genes: BBIF_0046 or BBIF_0051 or MetaCyc_GH1R_49_MONOMER or MetaCyc_GH1R_54_MONOMER

10. dTTP:alpha-D-glucose-1-phosphate thymidylyltransferase (MNXR31449_i), EC 2.7.7.24, 2.7.7.33
   H(+) + diphosphate(3-) + dTDP-alpha-D-glucose <=> H(+) + dTTP(3-) + alpha-D-glucose 1-phosphate(2-)  (intracellular)
   Genes: BBIF_0058 or MetaCyc_GH1R_61_MONOMER

11. alpha-D-Glucose 1-phosphate 1,6-phosphomutase (MNXR53829_i), EC 5.4.2.2, 5.4.2.5
   beta-D-glucose 6-phosphate(2-) <=> alpha-D-glucose 1-phosphate(2-)  (intracellular)
   Genes: BBIF_1459

12. myo-Inositol:NAD+ 2-oxidoreductase (MNXR3109_i), EC 1.1.1.18
   H(+) + NADH(2-) + 2,4,6/3,5-pentahydroxycyclohexanone <=> myo-inositol + NAD(+)  (intracellular)
   Genes: BBIF_1355

13. 1D-myo-Inositol 3-phosphate phosphohydrolase (MNXR3546_i), EC 3.1.3.25
   H2O + 1D-myo-inositol 3-phosphate(2-) <=> myo-inositol + phosphate  (intracellular)
   Genes: BBIF_0656 or MetaCyc_GH1R_676_MONOMER

14. ATP:1D-1-guanidino-3-amino-1,3-dideoxy-scyllo-inositol 6-phosphotransferase (MNXR18443_i), EC 2.7.1.-
   H(+) + 1D-3-amino-1-guanidino-1,3-dideoxy-scyllo-inositol 6-phosphate + ADP <=> ATP + 1D-3-ammmonio-1-guanidiniumyl-1,3-dideoxy-scyllo-inositol(2+)  (intracellular)

15. 1D-1-Guanidino-3-amino-1,3-dideoxy-scyllo-inositol:pyruvate aminotransferase (MNXR8239_i), EC 2.6.1.56
   pyruvate + 1D-3-ammmonio-1-guanidiniumyl-1,3-dideoxy-scyllo-inositol(2+) <=> L-alanine zwitterion + 1D-1-guanidiniumyl-1-deoxy-3-dehydro-scyllo-inositol(1+)  (intracellular)

16. R08843 (MNXR18442_i)
   2 H(+) + 1D-1-guanidiniumyl-1-deoxy-3-dehydro-scyllo-inositol(1+) <=> 1-guanidiniumyl-1-deoxy-scyllo-inositol(1+)  (intracellular)

17. 1-Guanidino-1-deoxy-scyllo-inositol-4-phosphate 4-phosphohydrolase (MNXR6294_i), EC 3.1.3.40
   H2O + 1-guanidino-1-deoxy-scyllo-inositol 4-phosphate(1-) <=> 1-guanidiniumyl-1-deoxy-scyllo-inositol(1+) + phosphate  (intracellular)

18. ATP:streptomycin 6-phosphotransferase (MNXR14996_i), EC 2.7.1.72
   H(+) + streptomycin 6-phosphate(1+) + ADP <=> streptomycin(3+) + ATP  (intracellular)

19. Streptomycin-6-phosphate phosphohydrolase (MNXR14997_i), EC 3.1.3.39
   H2O + streptomycin 6-phosphate(1+) <=> streptomycin(3+) + phosphate  (intracellular)
   Genes: MetaCyc_GH1R_1795_MONOMER

20. 1D-myo-inositol-3-phosphate lyase (isomerizing) (MNXR60386_i), EC 5.5.1.4
   beta-D-glucose 6-phosphate(2-) <=> 1D-myo-inositol 3-phosphate(2-)  (intracellular)

Genes: BBIF_0396, BBIF_1369, BBIF_0656, MetaCyc_GH1R_676_MONOMER, BBIF_0053, MetaCyc_GH1R_56_MONOMER, BBIF_0046, BBIF_0051, MetaCyc_GH1R_49_MONOMER, MetaCyc_GH1R_54_MONOMER, BBIF_0058, MetaCyc_GH1R_61_MONOMER, BBIF_1459, BBIF_1355, MetaCyc_GH1R_1795_MONOMER